Cysteine and methionine metabolism in Planktomarina temperata RCA23
Subsystem of KBase model GCF_000738435.1, a genome-scale metabolic model of Planktomarina temperata RCA23. It holds 13 reactions and 14 genes.
The model file names no subsystems; reactions are grouped by the subsystem or pathway that their identifiers have in BiGG, VMH, KEGG or MetaCyc, so a group may be only a fragment of its pathway.

reaction | equation | compartment | EC | gene rule | PMID
acetyl-CoA:L-serine O-acetyltransferase | Acetyl-CoA + L-Serine -> CoA + O-Acetyl-L-serine | cytosol | 2.3.1.30 | RCA23_RS09205 | -
O3-acetyl-L-serine:hydrogen-sulfide 2-amino-2-carboxyethyltransferase | H2S + O-Acetyl-L-serine -> Acetate + L-Cysteine | cytosol | 2.5.1.47, 2.5.1.65 | RCA23_RS05540 and RCA23_RS11500 | -
L-Cysteine hydrogen-sulfide-lyase (deaminating; pyruvate-forming) | H2O + L-Cysteine -> NH3 + Pyruvate + H+ + H2S | cytosol | 4.1.99.1, 4.4.1.1, 4.4.1.28 | RCA23_RS00550 or RCA23_RS13610 | -
O4-succinyl-L-homoserine:hydrogen sulfide S-(3-amino-3-carboxypropyl)transferase | H2S + O-Succinyl-L-homoserine -> Succinate + Homocysteine | cytosol | 2.5.1.-, 2.5.1.48 | RCA23_RS00800 and RCA23_RS12885 | -
S-Adenosyl-L-methionine:L-homocysteine S-methyltransferase | S-Adenosyl-L-methionine + Homocysteine -> S-Adenosyl-homocysteine + L-Methionine + H+ | cytosol | 2.1.1.10 | RCA23_RS00335 | -
S-Adenosyl-L-homocysteine hydrolase | H2O + S-Adenosyl-homocysteine <-> Homocysteine + Adenosine | cytosol | 3.3.1.1 | RCA23_RS15425 | -
5-Methyltetrahydrofolate:L-homocysteine S-methyltransferase | Homocysteine + 5-Methyltetrahydrofolate -> L-Methionine + Tetrahydrofolate | cytosol | 2.1.1.13 | - | -
ATP:L-methionine S-adenosyltransferase | H2O + ATP + L-Methionine -> Phosphate + PPi + S-Adenosyl-L-methionine + H+ | cytosol | 2.5.1.6 | RCA23_RS10260 | -
L-methionine:oxidized-thioredoxin S-oxidoreductase | H2O + L-Methionine + trdox <-> L-Methionine S-oxide + trdrd | cytosol | 1.8.4.13, 1.8.4.14 | RCA23_RS10155 | -
O-acetyl-L-homoserine acetate-lyase (L-homocysteine forming) | H2S2O3 + O-Acetyl-L-homoserine + trdrd -> Acetate + H+ + Sulfite + Homocysteine + trdox | cytosol | - | RCA23_RS00800 and RCA23_RS14025 and RCA23_RS12885 | -
O-acetyl-L-homoserine:hydrogen sulfide S-(3-amino-3-carboxypropyl)transferase | H2S + O-Acetyl-L-homoserine -> Acetate + Homocysteine | cytosol | 2.5.1.49, 4.2.99.10 | RCA23_RS00800 and RCA23_RS12885 and RCA23_RS14025 | -
S-methyl-5'-thioadenosine:phosphate S-methyl-5-thio-alpha-D-ribosyl-transferase | Phosphate + 5-Methylthioadenosine <-> Adenine + methylthioribose-1-phosphate | cytosol | 2.4.2.28 | RCA23_RS09895 | -
Succinyl-CoA:L-homoserine O-succinyltransferase | Succinyl-CoA + L-Homoserine -> CoA + O-Succinyl-L-homoserine | cytosol | 2.3.1.46 | RCA23_RS07955 | -

Genes: RCA23_RS09205, RCA23_RS00335, RCA23_RS05540, RCA23_RS11500, RCA23_RS09895, RCA23_RS00800, RCA23_RS12885, RCA23_RS14025, RCA23_RS00550, RCA23_RS13610, RCA23_RS10260, RCA23_RS10155, RCA23_RS15425, RCA23_RS07955